# Metabolic pathways - Aerococcus christensenii (part 2 of 3)
KEGG pathway acg01100
Organism: Aerococcus christensenii (Prokaryotes > Bacteria > Bacilli > Aerococcus)
Genes are placed on KEGG's reference pathway by orthology. The organism may not use every step.

[Deoxyribonucleotide biosynthesis, ADP/GDP/CDP/UDP => dATP/dGTP/dCTP/dUTP (module M00053, partly present)]
Step 3: New starting compound: GDP <=> dGDP. dGDP + Thioredoxin disulfide + H2O <=> GDP + Thioredoxin (R02019, EC 1.17.4.1). Catalysed by ribonucleoside-diphosphate reductase alpha chain: AWM71_02290; ribonucleoside-diphosphate reductase beta chain: AWM71_02300.
Step 4: dGDP <=> dGTP. Reaction R01857. No gene is listed for this step.
Step 5: New starting compound: CDP <=> dCDP. dCDP + Thioredoxin disulfide + H2O <=> Thioredoxin + CDP (R02024, EC 1.17.4.1). Catalysed by ribonucleoside-diphosphate reductase alpha chain: AWM71_02290; ribonucleoside-diphosphate reductase beta chain: AWM71_02300.
Step 6: dCDP <=> dCTP. Reaction R02326. No gene is listed for this step.
Step 7: New starting compound: UDP <=> dUDP. dUDP + Thioredoxin disulfide + H2O <=> Thioredoxin + UDP (R02018, EC 1.17.4.1). Catalysed by ribonucleoside-diphosphate reductase alpha chain: AWM71_02290; ribonucleoside-diphosphate reductase beta chain: AWM71_02300.
Step 8: dUDP <=> dUTP. Reaction R02331. No gene is listed for this step.

[Pyrimidine deoxyribonucleotide biosynthesis, UDP => dTTP (module M00938, partly present)]
Step 1: UDP <=> dUDP. Reaction R02018 (AWM71_02290, AWM71_02300), as in step 7 of module M00053.
Step 2: dUDP <=> dUTP. Reaction R02331. No gene is listed for this step.
Step 3: dUTP <=> dUMP. dUTP + H2O <=> dUMP + Diphosphate (R02100, EC 3.6.1.23). Catalysed by dUTP diphosphatase: AWM71_02960.
Step 4: dUMP <=> dTMP. dUMP + 5,10-Methylenetetrahydrofolate <=> Dihydrofolate + dTMP (R02101, EC 2.1.1.45). Catalysed by thymidylate synthase: AWM71_07225.
Step 5: dTMP <=> dTDP. ATP + dTMP <=> ADP + dTDP (R02094, EC 2.7.4.9). Catalysed by dTMP kinase: AWM71_04195.
Step 6: dTDP <=> dTTP. Reaction R02093. No gene is listed for this step.

[Ornithine-ammonia cycle (module M00978, partly present)]
Step 1: Ammonia <=> L-Glutamine. ATP + L-Glutamate + Ammonia <=> ADP + Orthophosphate + L-Glutamine (R00253, EC 6.3.1.2). Catalysed by glutamine synthetase: AWM71_02135.
Step 2: L-Glutamine <=> Carbamoyl phosphate. Reaction R00575 (AWM71_03455, AWM71_03450), as in step 1 of module M00051.
Step 3: Carbamoyl phosphate <=> L-Citrulline. Reaction R01398. No gene is listed for this step.
Step 4: L-Citrulline <=> N-(L-Arginino)succinate. ATP + L-Citrulline + L-Aspartate <=> AMP + Diphosphate + N-(L-Arginino)succinate (R01954, EC 6.3.4.5). Catalysed by argininosuccinate synthase: AWM71_03330.
Step 5: N-(L-Arginino)succinate <=> L-Arginine. N-(L-Arginino)succinate <=> Fumarate + L-Arginine (R01086, EC 4.3.2.1). Catalysed by argininosuccinate lyase: AWM71_03970.
Step 6: L-Arginine <=> CO2 + Ammonia. Reaction R13308. No gene is listed for this step.

[C10-C20 isoprenoid biosynthesis, bacteria (module M00364, partly present)]
Step 1: Dimethylallyl diphosphate + Isopentenyl diphosphate <=> Geranyl diphosphate. Dimethylallyl diphosphate + Isopentenyl diphosphate <=> Diphosphate + Geranyl diphosphate (R01658, EC 2.5.1.1). Catalysed by geranylgeranyl diphosphate synthase, type II: AWM71_00270.
Step 2: Geranyl diphosphate + Isopentenyl diphosphate <=> trans,trans-Farnesyl diphosphate. Geranyl diphosphate + Isopentenyl diphosphate <=> Diphosphate + trans,trans-Farnesyl diphosphate (R02003, EC 2.5.1.10). Catalysed by geranylgeranyl diphosphate synthase, type II: AWM71_00270.
Step 3: trans,trans-Farnesyl diphosphate + Isopentenyl diphosphate <=> Geranylgeranyl diphosphate. trans,trans-Farnesyl diphosphate + Isopentenyl diphosphate <=> Diphosphate + Geranylgeranyl diphosphate (R02061, EC 2.5.1.29). Catalysed by geranylgeranyl diphosphate synthase, type II: AWM71_00270.

[Adenine ribonucleotide biosynthesis, IMP => ADP,ATP (module M00049, partly present)]
Step 1: IMP <=> N6-(1,2-Dicarboxyethyl)-AMP. GTP + IMP + L-Aspartate <=> GDP + Orthophosphate + N6-(1,2-Dicarboxyethyl)-AMP (R01135, EC 6.3.4.4). Catalysed by adenylosuccinate synthase: AWM71_03905.
Step 2: N6-(1,2-Dicarboxyethyl)-AMP <=> AMP. N6-(1,2-Dicarboxyethyl)-AMP <=> Fumarate + AMP (R01083, EC 4.3.2.2). Catalysed by adenylosuccinate lyase: AWM71_00890, AWM71_03910.
Step 3: AMP <=> ADP. ATP + AMP <=> 2 ADP (R00127, EC 2.7.4.3). Catalysed by adenylate kinase: AWM71_04605.
Step 4: ADP <=> ATP. Reaction R00331. No gene is listed for this step.

[Pyrimidine ribonucleotide biosynthesis, UMP => UDP/UTP,CDP/CTP (module M00052, partly present)]
Step 1: UMP <=> UDP. ATP + UMP <=> ADP + UDP (R00158, EC 2.7.4.22). Catalysed by uridylate kinase: pyrH (AWM71_06970).
Step 2: UDP <=> UTP. Reaction R00156. No gene is listed for this step.
Step 3: UTP <=> CTP. ATP + UTP + Ammonia <=> ADP + Orthophosphate + CTP (R00571, EC 6.3.4.2). Catalysed by CTP synthase: AWM71_03355. Alternatively: ATP + UTP + L-Glutamine + H2O <=> ADP + Orthophosphate + CTP + L-Glutamate (R00573, EC 6.3.4.2). Catalysed by CTP synthase: AWM71_03355.
Step 4: CTP <=> CDP. Reaction R00570. No gene is listed for this step.

[NAD biosynthesis, aspartate => quinolinate => NAD (module M00115, partly present)]
Step 1: L-Aspartate <=> Iminoaspartate. Reaction R00481 or R07410 or R07407. No gene is listed for this step.
Step 2: Iminoaspartate <=> Quinolinate. Reaction R04292. No gene is listed for this step.
Step 3: Quinolinate <=> Nicotinate D-ribonucleotide. Nicotinate D-ribonucleotide + Diphosphate + CO2 <=> Quinolinate + 5-Phospho-alpha-D-ribose 1-diphosphate (R03348, EC 2.4.2.19). Catalysed by nicotinate-nucleotide pyrophosphorylase (carboxylating): AWM71_00530, AWM71_07780.
Step 4: Nicotinate D-ribonucleotide <=> Deamino-NAD+. ATP + Nicotinate D-ribonucleotide <=> Diphosphate + Deamino-NAD+ (R03005, EC 2.7.7.18). Catalysed by nicotinate-nucleotide adenylyltransferase: nadD (AWM71_05880).
Step 5: Deamino-NAD+ <=> NAD+. ATP + Deamino-NAD+ + Ammonia <=> AMP + Diphosphate + NAD+ (R00189, EC 6.3.1.5). Catalysed by NAD+ synthase: AWM71_04000.

[Cysteine biosynthesis, methionine => cysteine (module M00609, partly present)]
Step 1: L-Methionine <=> S-Adenosyl-L-methionine. Orthophosphate + Diphosphate + S-Adenosyl-L-methionine <=> ATP + L-Methionine + H2O (R00177, EC 2.5.1.6). Catalysed by S-adenosylmethionine synthetase: AWM71_01860.
Step 2: S-Adenosyl-L-methionine <=> S-Adenosyl-L-homocysteine. Reaction R10404. No gene is listed for this step.
Step 3: S-Adenosyl-L-homocysteine <=> S-Ribosyl-L-homocysteine. S-Adenosyl-L-homocysteine + H2O <=> S-Ribosyl-L-homocysteine + Adenine (R00194, EC 3.2.2.9). Catalysed by adenosylhomocysteine nucleosidase: AWM71_00775.
Step 4: S-Ribosyl-L-homocysteine <=> L-Homocysteine. S-Ribosyl-L-homocysteine <=> (S)-4,5-Dihydroxypentane-2,3-dione + L-Homocysteine (R01291, EC 4.4.1.21). Catalysed by S-ribosylhomocysteine lyase: AWM71_02850.
Step 5: L-Homocysteine <=> L-Cystathionine. Reaction R10305. No gene is listed for this step.
Step 6: L-Cystathionine <=> L-Cysteine. Reaction R01001. No gene is listed for this step.

[C4-dicarboxylic acid cycle, NADP - malic enzyme type (module M00172, partly present)]
Step 1: Phosphoenolpyruvate <=> Oxaloacetate. Orthophosphate + Oxaloacetate <=> H2O + Phosphoenolpyruvate + CO2 (R00345, EC 4.1.1.31). Catalysed by phosphoenolpyruvate carboxylase: AWM71_02885.
Step 2: Oxaloacetate <=> (S)-Malate. Reaction R00343. No gene is listed for this step.
Step 3: (S)-Malate <=> Pyruvate + CO2. Reaction R00216. No gene is listed for this step.
Step 4: Pyruvate <=> Phosphoenolpyruvate. ATP + Pyruvate + Orthophosphate <=> AMP + Phosphoenolpyruvate + Diphosphate (R00206, EC 2.7.9.1). Catalysed by pyruvate, orthophosphate dikinase: AWM71_03490.

[Glycogen degradation, glycogen => glucose-6P (module M00855, partly present)]
Step 1: Starch <=> D-Glucose 1-phosphate. Starch + Orthophosphate <=> Amylose + D-Glucose 1-phosphate (R02111, EC 2.4.1.1). Catalysed by glycogen phosphorylase: AWM71_05285; 4-alpha-glucanotransferase: AWM71_05320.
Step 2: D-Glucose 1-phosphate <=> D-Glucose 6-phosphate (R08639, EC 5.4.2.2). Catalysed by phosphoglucomutase: AWM71_02580.

[Further reactions]
Acetoacetyl-[acp] <=> (3R)-3-Hydroxybutanoyl-[acyl-carrier protein]. (3R)-3-Hydroxybutanoyl-[acyl-carrier protein] + NADP+ <=> Acetoacetyl-[acp] + NADPH + H+ (R04533, EC 1.1.1.100). Catalysed by 3-oxoacyl-[acyl-carrier protein] reductase: AWM71_06310, AWM71_06410, AWM71_07055, AWM71_07425.
But-2-enoyl-[acyl-carrier protein] <=> Butyryl-[acp]. Butyryl-[acp] + NAD+ <=> But-2-enoyl-[acyl-carrier protein] + NADH + H+ (R04429, EC 1.3.1.9). Catalysed by enoyl-[acyl-carrier protein] reductase II: AWM71_02435.
3-Oxohexanoyl-[acp] <=> (3R)-3-Hydroxyhexanoyl-[acyl-carrier protein]. (3R)-3-Hydroxyhexanoyl-[acyl-carrier protein] + NADP+ <=> 3-Oxohexanoyl-[acp] + NADPH + H+ (R04953, EC 1.1.1.100). Catalysed by 3-oxoacyl-[acyl-carrier protein] reductase: AWM71_06310, AWM71_06410, AWM71_07055, AWM71_07425.
trans-Hex-2-enoyl-[acp] <=> Hexanoyl-[acp]. Hexanoyl-[acp] + NAD+ <=> trans-Hex-2-enoyl-[acp] + NADH + H+ (R04955, EC 1.3.1.9). Catalysed by enoyl-[acyl-carrier protein] reductase II: AWM71_02435.
3-Oxooctanoyl-[acp] <=> (3R)-3-Hydroxyoctanoyl-[acyl-carrier protein]. (3R)-3-Hydroxyoctanoyl-[acyl-carrier protein] + NADP+ <=> 3-Oxooctanoyl-[acp] + NADPH + H+ (R04536, EC 1.1.1.100). Catalysed by 3-oxoacyl-[acyl-carrier protein] reductase: AWM71_06310, AWM71_06410, AWM71_07055, AWM71_07425.
trans-Oct-2-enoyl-[acp] <=> Octanoyl-[acp]. Octanoyl-[acp] + NAD+ <=> trans-Oct-2-enoyl-[acp] + NADH + H+ (R04958, EC 1.3.1.9). Catalysed by enoyl-[acyl-carrier protein] reductase II: AWM71_02435.
3-Oxodecanoyl-[acp] <=> (3R)-3-Hydroxydecanoyl-[acyl-carrier protein]. (3R)-3-Hydroxydecanoyl-[acyl-carrier protein] + NADP+ <=> 3-Oxodecanoyl-[acp] + NADPH (R04534, EC 1.1.1.100). Catalysed by 3-oxoacyl-[acyl-carrier protein] reductase: AWM71_06310, AWM71_06410, AWM71_07055, AWM71_07425.
trans-Dec-2-enoyl-[acp] <=> Decanoyl-[acp]. Decanoyl-[acp] + NAD+ <=> trans-Dec-2-enoyl-[acp] + NADH + H+ (R04961, EC 1.3.1.9). Catalysed by enoyl-[acyl-carrier protein] reductase II: AWM71_02435.
3-Oxododecanoyl-[acp] <=> (3R)-3-Hydroxydodecanoyl-[acyl-carrier protein]. (3R)-3-Hydroxydodecanoyl-[acyl-carrier protein] + NADP+ <=> 3-Oxododecanoyl-[acp] + NADPH + H+ (R04964, EC 1.1.1.100). Catalysed by 3-oxoacyl-[acyl-carrier protein] reductase: AWM71_06310, AWM71_06410, AWM71_07055, AWM71_07425.
trans-Dodec-2-enoyl-[acp] <=> Dodecanoyl-[acyl-carrier protein]. Dodecanoyl-[acyl-carrier protein] + NAD+ <=> trans-Dodec-2-enoyl-[acp] + NADH + H+ (R04724, EC 1.3.1.9). Catalysed by enoyl-[acyl-carrier protein] reductase II: AWM71_02435.
3-Oxotetradecanoyl-[acp] <=> (3R)-3-Hydroxytetradecanoyl-[acyl-carrier protein]. (3R)-3-Hydroxytetradecanoyl-[acyl-carrier protein] + NADP+ <=> 3-Oxotetradecanoyl-[acp] + NADPH + H+ (R04566, EC 1.1.1.100). Catalysed by 3-oxoacyl-[acyl-carrier protein] reductase: AWM71_06310, AWM71_06410, AWM71_07055, AWM71_07425.
trans-Tetradec-2-enoyl-[acp] <=> Tetradecanoyl-[acp]. Tetradecanoyl-[acp] + NAD+ <=> trans-Tetradec-2-enoyl-[acp] + NADH + H+ (R04966, EC 1.3.1.9). Catalysed by enoyl-[acyl-carrier protein] reductase II: AWM71_02435.
3-Oxohexadecanoyl-[acp] <=> (3R)-3-Hydroxypalmitoyl-[acyl-carrier protein]. (3R)-3-Hydroxypalmitoyl-[acyl-carrier protein] + NADP+ <=> 3-Oxohexadecanoyl-[acp] + NADPH + H+ (R04543, EC 1.1.1.100). Catalysed by 3-oxoacyl-[acyl-carrier protein] reductase: AWM71_06310, AWM71_06410, AWM71_07055, AWM71_07425.
trans-Hexadec-2-enoyl-[acp] <=> Hexadecanoyl-[acp]. Hexadecanoyl-[acp] + NAD+ <=> trans-Hexadec-2-enoyl-[acp] + NADH + H+ (R04969, EC 1.3.1.9). Catalysed by enoyl-[acyl-carrier protein] reductase II: AWM71_02435.
3-Oxohexanoyl-CoA <=> Butanoyl-CoA + Acetyl-CoA. Acetyl-CoA + Butanoyl-CoA <=> CoA + 3-Oxohexanoyl-CoA (R01177, EC 2.3.1.9). Catalysed by acetyl-CoA C-acetyltransferase: AWM71_00185.
Crotonoyl-CoA <=> (S)-3-Hydroxybutanoyl-CoA. (S)-3-Hydroxybutanoyl-CoA <=> Crotonoyl-CoA + H2O (R03026, EC 4.2.1.150). Catalysed by short-chain-enoyl-CoA hydratase: AWM71_00205.
Fumarate <=> (S)-Malate. (S)-Malate <=> Fumarate + H2O (R01082, EC 4.2.1.2). Catalysed by fumarate hydratase, class II: AWM71_03000.
2-Hydroxymuconate <=> gamma-Oxalocrotonate (R03966, EC 5.3.2.6). Catalysed by 4-oxalocrotonate tautomerase: AWM71_03685.
2-Hydroxy-5-methyl-cis,cis-muconate <=> 2-Oxo-5-methyl-cis-muconate (R05389, EC 5.3.2.6). Catalysed by 4-oxalocrotonate tautomerase: AWM71_03685.
2-Oxoglutarate <=> L-Glutamate. L-Glutamate + NADP+ + H2O <=> 2-Oxoglutarate + Ammonia + NADPH + H+ (R00248, EC 1.4.1.4). Catalysed by glutamate dehydrogenase (NADP+): AWM71_07585.
Dihydropteroate <=> Dihydrofolate. ATP + Dihydropteroate + L-Glutamate <=> ADP + Orthophosphate + Dihydrofolate (R02237, EC 6.3.2.12, 6.3.2.17). Catalysed by dihydrofolate synthase / folylpolyglutamate synthase: AWM71_05220.
Dihydrofolate <=> Tetrahydrofolate. Tetrahydrofolate + NAD+ <=> Dihydrofolate + NADH + H+ (R00936, EC 1.5.1.3). Catalysed by dihydrofolate reductase: AWM71_07230.
Dihydrofolate <=> Tetrahydrofolate. Tetrahydrofolate + NADP+ <=> Dihydrofolate + NADPH + H+ (R00939, EC 1.5.1.3). Catalysed by dihydrofolate reductase: AWM71_07230.
5'-Methylthioadenosine <=> 5-Methylthio-D-ribose. 5'-Methylthioadenosine + H2O <=> Adenine + 5-Methylthio-D-ribose (R01401, EC 3.2.2.9). Catalysed by adenosylhomocysteine nucleosidase: AWM71_00775.
5'-Methylthioadenosine <=> S-Methyl-5-thio-D-ribose 1-phosphate. 5'-Methylthioadenosine + Orthophosphate <=> Adenine + S-Methyl-5-thio-D-ribose 1-phosphate (R01402, EC 2.4.2.28). Catalysed by purine-nucleoside/S-methyl-5'-thioadenosine phosphorylase / adenosine deaminase: AWM71_03465.
3-Methyl-2-oxobutanoic acid <=> L-Valine. L-Valine + 2-Oxoglutarate <=> 3-Methyl-2-oxobutanoic acid + L-Glutamate (R01214, EC 2.6.1.42). Catalysed by branched-chain amino acid aminotransferase: AWM71_02415.
(S)-3-Methyl-2-oxopentanoic acid <=> L-Isoleucine. L-Isoleucine + 2-Oxoglutarate <=> (S)-3-Methyl-2-oxopentanoic acid + L-Glutamate (R02199, EC 2.6.1.42). Catalysed by branched-chain amino acid aminotransferase: AWM71_02415.
D-Glycerate <=> 2-Phospho-D-glycerate. D-Glycerate + ATP <=> 2-Phospho-D-glycerate + ADP (R08572, EC 2.7.1.165). Catalysed by glycerate 2-kinase: AWM71_04980.
L-Glutamate <=> L-Glutamyl-tRNA(Glu). tRNA(Glu) + L-Glutamate + ATP <=> L-Glutamyl-tRNA(Glu) + Diphosphate + AMP (R05578, EC 6.1.1.24). Catalysed by nondiscriminating glutamyl-tRNA synthetase: AWM71_02635.
Uroporphyrinogen III <=> Coproporphyrinogen III. Uroporphyrinogen III <=> Coproporphyrinogen III + 4 CO2 (R03197, EC 4.1.1.37). Catalysed by uroporphyrinogen decarboxylase: AWM71_00575.
Glycine <=> Ammonia. Glycine + Tetrahydrofolate + NAD+ <=> 5,10-Methylenetetrahydrofolate + Ammonia + CO2 + NADH + H+ (R01221, EC 1.4.1.27). Catalysed by dihydrolipoyl dehydrogenase: AWM71_01755, AWM71_06345; glycine cleavage system H protein: AWM71_00700.
3-Ketoglutaryl-[acp] methyl ester <=> 3-Hydroxyglutaryl-[acp] methyl ester. 3-Ketoglutaryl-[acp] methyl ester + NADPH + H+ <=> 3-Hydroxyglutaryl-[acp] methyl ester + NADP+ (R10116, EC 1.1.1.100). Catalysed by 3-oxoacyl-[acyl-carrier protein] reductase: AWM71_06310, AWM71_06410, AWM71_07055, AWM71_07425.
3-Ketopimeloyl-[acp] methyl ester <=> 3-Hydroxypimeloyl-[acp] methyl ester. 3-Ketopimeloyl-[acp] methyl ester + NADPH + H+ <=> 3-Hydroxypimeloyl-[acp] methyl ester + NADP+ (R10120, EC 1.1.1.100). Catalysed by 3-oxoacyl-[acyl-carrier protein] reductase: AWM71_06310, AWM71_06410, AWM71_07055, AWM71_07425.
Guanosine <=> alpha-D-Ribose 1-phosphate. Guanosine + Orthophosphate <=> Guanine + alpha-D-Ribose 1-phosphate (R02147, EC 2.4.2.1). Catalysed by purine-nucleoside/S-methyl-5'-thioadenosine phosphorylase / adenosine deaminase: AWM71_03465.
Riboflavin <=> FMN. ATP + Riboflavin <=> ADP + FMN (R00549, EC 2.7.1.26). Catalysed by riboflavin kinase / FMN adenylyltransferase: AWM71_07165.
FMN <=> FAD. ATP + FMN <=> Diphosphate + FAD (R00161, EC 2.7.7.2). Catalysed by riboflavin kinase / FMN adenylyltransferase: AWM71_07165.
N-Acetyl-L-2-amino-6-oxopimelate <=> N6-Acetyl-LL-2,6-diaminoheptanedioate. N6-Acetyl-LL-2,6-diaminoheptanedioate + 2-Oxoglutarate <=> N-Acetyl-L-2-amino-6-oxopimelate + L-Glutamate (R04467, EC 2.6.1.-). Catalysed by aminotransferase: AWM71_04250.
L-Leucine <=> 4-Methyl-2-oxopentanoate. L-Leucine + 2-Oxoglutarate <=> 4-Methyl-2-oxopentanoate + L-Glutamate (R01090, EC 2.6.1.42). Catalysed by branched-chain amino acid aminotransferase: AWM71_02415.
4-Methyl-2-oxopentanoate + Thiamin diphosphate <=> 3-Methyl-1-hydroxybutyl-ThPP + CO2 (R07601, EC 1.2.4.4). Catalysed by 2-oxoisovalerate dehydrogenase E1 component subunit alpha: AWM71_06350; 2-oxoisovalerate dehydrogenase E1 component subunit beta: AWM71_06355.
3-Methyl-1-hydroxybutyl-ThPP + Enzyme N6-(lipoyl)lysine <=> [Dihydrolipoyllysine-residue (2-methylpropanoyl)transferase] S-(3-methylbutanoyl)dihydrolipoyllysine + Thiamin diphosphate (R07602, EC 1.2.4.4). Catalysed by 2-oxoisovalerate dehydrogenase E1 component subunit alpha: AWM71_06350; 2-oxoisovalerate dehydrogenase E1 component subunit beta: AWM71_06355.
[Dihydrolipoyllysine-residue (2-methylpropanoyl)transferase] S-(3-methylbutanoyl)dihydrolipoyllysine <=> 3-Methylbutanoyl-CoA + Enzyme N6-(dihydrolipoyl)lysine. 3-Methylbutanoyl-CoA + Enzyme N6-(dihydrolipoyl)lysine <=> CoA + [Dihydrolipoyllysine-residue (2-methylpropanoyl)transferase] S-(3-methylbutanoyl)dihydrolipoyllysine (R04097, EC 2.3.1.168). Catalysed by 2-oxoisovalerate dehydrogenase E2 component (dihydrolipoyl transacylase): AWM71_06360.
Enzyme N6-(dihydrolipoyl)lysine <=> Enzyme N6-(lipoyl)lysine. Enzyme N6-(dihydrolipoyl)lysine + NAD+ <=> Enzyme N6-(lipoyl)lysine + NADH + H+ (R07618, EC 1.8.1.4). Catalysed by dihydrolipoyl dehydrogenase: AWM71_01755, AWM71_06345.
4-(Cytidine 5'-diphospho)-2-C-methyl-D-erythritol <=> 2-Phospho-4-(cytidine 5'-diphospho)-2-C-methyl-D-erythritol. 4-(Cytidine 5'-diphospho)-2-C-methyl-D-erythritol + ATP <=> 2-Phospho-4-(cytidine 5'-diphospho)-2-C-methyl-D-erythritol + ADP (R05634, EC 2.7.1.148). Catalysed by 4-diphosphocytidyl-2-C-methyl-D-erythritol kinase: AWM71_02090.
Anthraniloyl-CoA <=> 2-Methylquinolin-4-ol. Anthraniloyl-CoA + 2 Malonyl-CoA <=> 2-Methylquinolin-4-ol + 3 CO2 + 3 CoA (R12049, EC 2.3.1.-). Catalysed by acyl carrier protein: AWM71_00160, AWM71_01550.
2-Dehydropantoate <=> (R)-Pantoate. (R)-Pantoate + NADP+ <=> 2-Dehydropantoate + NADPH + H+ (R02472, EC 1.1.1.169). Catalysed by 2-dehydropantoate 2-reductase: AWM71_00210.
Adenosine <=> Inosine. Adenosine + H2O <=> Inosine + Ammonia (R01560, EC 3.5.4.4). Catalysed by purine-nucleoside/S-methyl-5'-thioadenosine phosphorylase / adenosine deaminase: AWM71_03465.
Inosine <=> Hypoxanthine. Inosine + Orthophosphate <=> Hypoxanthine + alpha-D-Ribose 1-phosphate (R01863, EC 2.4.2.1). Catalysed by purine-nucleoside/S-methyl-5'-thioadenosine phosphorylase / adenosine deaminase: AWM71_03465.
Thiamin monophosphate <=> Thiamine. Thiamin monophosphate + H2O <=> Thiamine + Orthophosphate (R02135, EC 3.1.3.100). Catalysed by ribosome biogenesis GTPase / thiamine phosphate phosphatase: AWM71_01595.
Thiamine <=> Thiamin diphosphate. ATP + Thiamine <=> AMP + Thiamin diphosphate (R00619, EC 2.7.6.2). Catalysed by thiamine pyrophosphokinase: AWM71_01585.
1D-myo-Inositol 3-phosphate <=> myo-Inositol. 1D-myo-Inositol 3-phosphate + H2O <=> myo-Inositol + Orthophosphate (R01187, EC 3.1.3.25). Catalysed by myo-inositol-1(or 4)-monophosphatase: AWM71_01725, AWM71_03520.
Dihydrolipoylprotein <=> Lipoylprotein. Dihydrolipoylprotein + NAD+ <=> Lipoylprotein + NADH + H+ (R03815, EC 1.8.1.4). Catalysed by dihydrolipoyl dehydrogenase: AWM71_01755, AWM71_06345.
UDP-alpha-D-galactose <=> UDP-glucose. UDP-glucose <=> UDP-alpha-D-galactose (R00291, EC 5.1.3.2). Catalysed by UDP-glucose 4-epimerase: AWM71_04750.
1-Acyl-sn-glycerol 3-phosphate <=> Phosphatidate. Phosphatidate + CoA <=> 1-Acyl-sn-glycerol 3-phosphate + Acyl-CoA (R02241, EC 2.3.1.51). Catalysed by 1-acyl-sn-glycerol-3-phosphate acyltransferase: AWM71_00590.
(S)-1-Pyrroline-5-carboxylate <=> L-Proline. L-Proline + NAD+ <=> (S)-1-Pyrroline-5-carboxylate + NADH + H+ (R01248, EC 1.5.1.2). Catalysed by pyrroline-5-carboxylate reductase: AWM71_04800.
Phosphatidate <=> CDP-diacylglycerol. CTP + Phosphatidate <=> Diphosphate + CDP-diacylglycerol (R01799, EC 2.7.7.41). Catalysed by phosphatidate cytidylyltransferase: AWM71_06985.
Dihydrolipoylprotein <=> Enzyme N6-(dihydrolipoyl)lysine. Dihydrolipoylprotein + Lipoyl-carrier protein E2 <=> Glycine cleavage system H + Enzyme N6-(dihydrolipoyl)lysine (R12432, EC 2.3.1.204). Catalysed by lipoyl-[GcvH]:protein N-lipoyltransferase: AWM71_04260.
D-Ribose 5-phosphate <=> 5-Phospho-alpha-D-ribose 1-diphosphate. ATP + D-Ribose 5-phosphate <=> AMP + 5-Phospho-alpha-D-ribose 1-diphosphate (R01049, EC 2.7.6.1). Catalysed by ribose-phosphate pyrophosphokinase: AWM71_04410.
2-Oxoadipate <=> Glutaryl-CoA. 2-Oxoadipate + CoA + NAD+ <=> Glutaryl-CoA + CO2 + NADH + H+ (R01933, EC 1.2.1.-). Catalysed by dihydrolipoyl dehydrogenase: AWM71_01755, AWM71_06345.
3-Oxostearoyl-[acp] <=> (3R)-3-Hydroxyoctadecanoyl-[acyl-carrier protein]. 3-Oxostearoyl-[acp] + NADPH + H+ <=> (3R)-3-Hydroxyoctadecanoyl-[acyl-carrier protein] + NADP+ (R07763, EC 1.1.1.100). Catalysed by 3-oxoacyl-[acyl-carrier protein] reductase: AWM71_06310, AWM71_06410, AWM71_07055, AWM71_07425.
(2E)-Octadecenoyl-[acp] <=> Octadecanoyl-[acyl-carrier protein]. (2E)-Octadecenoyl-[acp] + NADH + H+ <=> Octadecanoyl-[acyl-carrier protein] + NAD+ (R07765, EC 1.3.1.9). Catalysed by enoyl-[acyl-carrier protein] reductase II: AWM71_02435.
Octanoic acid <=> [Lipoyl-carrier protein E2]-N6-octanoyl-L-lysine. ATP + Octanoic acid + Lipoyl-carrier protein E2 <=> [Lipoyl-carrier protein E2]-N6-octanoyl-L-lysine + AMP + Diphosphate (R12429, EC 6.3.1.20). Catalysed by lipoate---protein ligase: AWM71_02320, AWM71_06380.
CoA <=> Acyl-carrier protein. CoA + Apo-[acyl-carrier protein] <=> Adenosine 3',5'-bisphosphate + Acyl-carrier protein (R01625, EC 2.7.8.7). Catalysed by holo-[acyl-carrier protein] synthase: AWM71_04325.
Propanoyl-CoA <=> Propanoyl phosphate. Propanoyl-CoA + Orthophosphate <=> Propanoyl phosphate + CoA (R00921, EC 2.3.1.8). Catalysed by phosphate acetyltransferase: eutD.
Propanoyl-CoA <=> Enzyme N6-(S-propyldihydrolipoyl)lysine. Propanoyl-CoA + Enzyme N6-(dihydrolipoyl)lysine <=> CoA + Enzyme N6-(S-propyldihydrolipoyl)lysine (R10998, EC 2.3.1.168). Catalysed by 2-oxoisovalerate dehydrogenase E2 component (dihydrolipoyl transacylase): AWM71_06360.
L-Glutamate <=> L-Glutamine. L-Glutamine + H2O <=> L-Glutamate + Ammonia (R00256, EC 3.5.1.2, 6.3.5.5). Catalysed by carbamoyl-phosphate synthase large subunit: AWM71_03455; carbamoyl-phosphate synthase small subunit: AWM71_03450; phosphoribosylformylglycinamidine synthase subunit PurQ / glutaminase: AWM71_00925.
L-Glutamate <=> D-Glutamate (R00260, EC 5.1.1.3). Catalysed by glutamate racemase: AWM71_05955.
Pyridoxine <=> Pyridoxine phosphate. ATP + Pyridoxine <=> ADP + Pyridoxine phosphate (R01909, EC 2.7.1.35). Catalysed by pyridoxine kinase: AWM71_05265.
(S)-Lactate <=> Lactoyl-CoA. Lactoyl-CoA + Propanoate <=> (S)-Lactate + Propanoyl-CoA (R01449, EC 2.8.3.1). Catalysed by propionate CoA-transferase: AWM71_00190.
Acetyl phosphate <=> Acetate. Acetyl phosphate + H2O <=> Acetate + Orthophosphate (R00317, EC 3.6.1.7). Catalysed by acylphosphatase: AWM71_05530.
Pyruvate <=> Acetyl-CoA. Pyruvate + CoA + NAD+ <=> Acetyl-CoA + CO2 + NADH + H+ (R00209, EC 1.2.1.104). Catalysed by pyruvate dehydrogenase E1 component subunit alpha: AWM71_01770; pyruvate dehydrogenase E1 component subunit beta: AWM71_01765; dihydrolipoyl dehydrogenase: AWM71_01755, AWM71_06345; pyruvate dehydrogenase E2 component (dihydrolipoyllysine-residue acetyltransferase): AWM71_01760.
Pyruvate <=> (S)-Lactate. (S)-Lactate + NAD+ <=> Pyruvate + NADH + H+ (R00703, EC 1.1.1.27). Catalysed by L-lactate dehydrogenase: AWM71_04715, ldh (AWM71_06835).
Pyruvate <=> (R)-Lactate. (R)-Lactate + NAD+ <=> Pyruvate + NADH + H+ (R00704, EC 1.1.1.28). Catalysed by D-lactate dehydrogenase: AWM71_04885.
D-Alanine <=> D-Alanyl-D-alanine. ATP + 2 D-Alanine <=> ADP + Orthophosphate + D-Alanyl-D-alanine (R01150, EC 6.3.2.4). Catalysed by D-alanine-D-alanine ligase: AWM71_04310.
L-Cysteine + [Enzyme]-cysteine <=> [Enzyme]-S-sulfanylcysteine. [Enzyme]-cysteine + L-Cysteine <=> [Enzyme]-S-sulfanylcysteine + L-Alanine (R07460, EC 2.8.1.7). Catalysed by cysteine desulfurase: AWM71_00740, AWM71_06885.
Phosphoenolpyruvate <=> Pyruvate. Nucleoside triphosphate + Pyruvate <=> NDP + Phosphoenolpyruvate (R02320, EC 2.7.1.40). Catalysed by pyruvate kinase: AWM71_05425.
2-Oxoglutarate <=> Succinyl-CoA. 2-Oxoglutarate + CoA + NAD+ <=> Succinyl-CoA + CO2 + NADH + H+ (R08549, EC 1.2.1.105). Catalysed by dihydrolipoyl dehydrogenase: AWM71_01755, AWM71_06345.
D-Glutamate <=> D-Glutamine. D-Glutamine + H2O <=> D-Glutamate + Ammonia (R01579, EC 3.5.1.2). Catalysed by phosphoribosylformylglycinamidine synthase subunit PurQ / glutaminase: AWM71_00925.
2-Methylpropanoyl-CoA <=> [Dihydrolipoyllysine-residue (2-methylpropanoyl)transferase] S-(2-methylpropanoyl)dihydrolipoyllysine. 2-Methylpropanoyl-CoA + Enzyme N6-(dihydrolipoyl)lysine <=> CoA + [Dihydrolipoyllysine-residue (2-methylpropanoyl)transferase] S-(2-methylpropanoyl)dihydrolipoyllysine (R02662, EC 2.3.1.168). Catalysed by 2-oxoisovalerate dehydrogenase E2 component (dihydrolipoyl transacylase): AWM71_06360.
2-Phenylacetamide <=> Phenylacetic acid. 2-Phenylacetamide + H2O <=> Phenylacetic acid + Ammonia (R02540, EC 3.5.1.4). Catalysed by amidase: AWM71_02425, AWM71_02430.
GTP <=> Guanosine 3'-diphosphate 5'-triphosphate. ATP + GTP <=> AMP + Guanosine 3'-diphosphate 5'-triphosphate (R00429, EC 2.7.6.5). Catalysed by GTP diphosphokinase / guanosine-3',5'-bis(diphosphate) 3'-diphosphatase: AWM71_00090.
Guanosine 3',5'-bis(diphosphate) <=> GDP. Guanosine 3',5'-bis(diphosphate) + H2O <=> GDP + Diphosphate (R00336, EC 3.1.7.2). Catalysed by GTP diphosphokinase / guanosine-3',5'-bis(diphosphate) 3'-diphosphatase: AWM71_00090.
GDP <=> GTP. GTP + Pyruvate <=> GDP + Phosphoenolpyruvate (R00430, EC 2.7.1.40). Catalysed by pyruvate kinase: AWM71_05425.
Guanine <=> GMP. GMP + Diphosphate <=> Guanine + 5-Phospho-alpha-D-ribose 1-diphosphate (R01229, EC 2.4.2.22, 2.4.2.8). Catalysed by hypoxanthine phosphoribosyltransferase: AWM71_07505, AWM71_07510; xanthine phosphoribosyltransferase: AWM71_04895.
Xanthine <=> Xanthosine 5'-phosphate. Xanthosine 5'-phosphate + Diphosphate <=> Xanthine + 5-Phospho-alpha-D-ribose 1-diphosphate (R02142, EC 2.4.2.22, 2.4.2.8). Catalysed by hypoxanthine phosphoribosyltransferase: AWM71_07505, AWM71_07510; xanthine phosphoribosyltransferase: AWM71_04895.
dGTP <=> dGMP. dGTP + H2O <=> dGMP + Diphosphate (R01855, EC 3.6.1.-). Catalysed by XTP/dITP diphosphohydrolase: AWM71_05960.
Dihydrofolate <=> Folate. Dihydrofolate + NAD+ <=> Folate + NADH + H+ (R02235, EC 1.5.1.3). Catalysed by dihydrofolate reductase: AWM71_07230.
Folate <=> Tetrahydrofolate. Tetrahydrofolate + 2 NAD+ <=> Folate + 2 NADH + 2 H+ (R00937, EC 1.5.1.3). Catalysed by dihydrofolate reductase: AWM71_07230.
Folinic acid <=> 5,10-Methenyltetrahydrofolate. ATP + Folinic acid + H+ <=> ADP + Orthophosphate + 5,10-Methenyltetrahydrofolate (R02301, EC 6.3.3.2). Catalysed by 5-formyltetrahydrofolate cyclo-ligase: AWM71_07570.
Tetrahydrofolate <=> 10-Formyltetrahydrofolate. L-Methionyl-tRNA + 10-Formyltetrahydrofolate <=> Tetrahydrofolate + N-Formylmethionyl-tRNA (R03940, EC 2.1.2.9). Catalysed by methionyl-tRNA formyltransferase: AWM71_01615.
Tetrahydrofolate <=> 5,10-Methenyltetrahydrofolate. 5'-Phosphoribosylglycinamide + 5,10-Methenyltetrahydrofolate + H2O <=> 5'-Phosphoribosyl-N-formylglycinamide + Tetrahydrofolate (R04326, EC 2.1.2.2). Catalysed by phosphoribosylglycinamide formyltransferase 1: AWM71_00905.
Folate <=> Tetrahydrofolate. Tetrahydrofolate + 2 NADP+ <=> Folate + 2 NADPH + 2 H+ (R00940, EC 1.5.1.3). Catalysed by dihydrofolate reductase: AWM71_07230.
Dihydrofolate <=> Folate. Dihydrofolate + NADP+ <=> Folate + NADPH + H+ (R02236, EC 1.5.1.3). Catalysed by dihydrofolate reductase: AWM71_07230.
Adenosine <=> Adenine. Adenosine + Orthophosphate <=> Adenine + alpha-D-Ribose 1-phosphate (R01561, EC 2.4.2.1). Catalysed by purine-nucleoside/S-methyl-5'-thioadenosine phosphorylase / adenosine deaminase: AWM71_03465.
AMP <=> Adenine. AMP + Diphosphate <=> Adenine + 5-Phospho-alpha-D-ribose 1-diphosphate (R00190, EC 2.4.2.7). Catalysed by adenine phosphoribosyltransferase: AWM71_07625.
dATP <=> dADP. dATP + Pyruvate <=> dADP + Phosphoenolpyruvate (R01138, EC 2.7.1.40). Catalysed by pyruvate kinase: AWM71_05425.
dADP <=> dAMP. ATP + dAMP <=> ADP + dADP (R01547, EC 2.7.4.3). Catalysed by adenylate kinase: AWM71_04605.
1-(5'-Phosphoribosyl)-5-amino-4-imidazolecarboxamide <=> 5-Amino-4-imidazolecarboxyamide. 1-(5'-Phosphoribosyl)-5-amino-4-imidazolecarboxamide + Diphosphate <=> 5-Amino-4-imidazolecarboxyamide + 5-Phospho-alpha-D-ribose 1-diphosphate (R04378, EC 2.4.2.7). Catalysed by adenine phosphoribosyltransferase: AWM71_07625.
IMP <=> Hypoxanthine. IMP + Diphosphate <=> Hypoxanthine + 5-Phospho-alpha-D-ribose 1-diphosphate (R01132, EC 2.4.2.8). Catalysed by hypoxanthine phosphoribosyltransferase: AWM71_07505, AWM71_07510.
IMP <=> GMP. IMP + Ammonia + NADP+ <=> GMP + NADPH + H+ (R01134, EC 1.7.1.7). Catalysed by GMP reductase: AWM71_01950.
Dimethylallyl diphosphate <=> tRNA containing 6-isopentenyladenosine. Dimethylallyl diphosphate + tRNA adenine <=> Diphosphate + tRNA containing 6-isopentenyladenosine (R01122, EC 2.5.1.75). Catalysed by tRNA dimethylallyltransferase: AWM71_00255.
3-Methyl-2-oxobutanoic acid <=> [Dihydrolipoyllysine-residue (2-methylpropanoyl)transferase] S-(2-methylpropanoyl)dihydrolipoyllysine. 3-Methyl-2-oxobutanoic acid + Enzyme N6-(lipoyl)lysine <=> [Dihydrolipoyllysine-residue (2-methylpropanoyl)transferase] S-(2-methylpropanoyl)dihydrolipoyllysine + CO2 (R01701, EC 1.2.4.4). Catalysed by 2-oxoisovalerate dehydrogenase E1 component subunit alpha: AWM71_06350; 2-oxoisovalerate dehydrogenase E1 component subunit beta: AWM71_06355.
